Methane metabolism in Nitratiruptor sp. (strain SB155-2)
Subsystem of Path2Models BMID000000140801, a genome-scale metabolic model of Nitratiruptor sp. (strain SB155-2). It holds 20 reactions and 43 genes.
The model assigns no subsystems; reactions are grouped by the KEGG pathway of their KEGG reaction, so a group may be only a fragment of its pathway. Arrows are two-way because the pipeline did not curate directions.

1. D-fructose-1,6-bisphosphate D-glyceraldehyde-3-phosphate-lyase (glycerone-phosphate-forming) (MNXR2184_i), EC 4.1.2.13
   D-fructofuranose 1,6-bisphosphate(4-) ⇌ D-glyceraldehyde 3-phosphate + glycerone phosphate  (intracellular)
   Genes: NIS_0562 or NIS_0927 or MetaCyc_GHA5_590_MONOMER or MetaCyc_GHA5_966_MONOMER

2. ATP:D-fructose-6-phosphate 1-phosphotransferase (MNXR39694_i), EC 2.7.1.11
   H(+) + D-fructofuranose 1,6-bisphosphate(4-) + ADP ⇌ ATP + beta-D-fructofuranose 6-phosphate(2-)  (intracellular)
   Genes: NIS_0897 or NIS_0796 or MetaCyc_GHA5_936_MONOMER

3. D-Fructose-1,6-bisphosphate 1-phosphohydrolase (MNXR39683_i), EC 3.1.3.11
   H2O + D-fructofuranose 1,6-bisphosphate(4-) ⇌ beta-D-fructofuranose 6-phosphate(2-) + phosphate  (intracellular)
   Genes: NIS_0796 or NIS_0897 or MetaCyc_GHA5_833_MONOMER

4. O-phospho-L-serine phosphohydrolase (MNXR4486_i), EC 3.1.3.2, 3.1.3.26, 3.1.3.3, 3.1.3.8
   H2O + O-phospho-L-serine ⇌ L-serine + phosphate  (intracellular)
   Genes: NIS_1308 or MetaCyc_GHA5_1352_MONOMER

5. 5,10-Methylenetetrahydrofolate:glycine hydroxymethyltransferase (MNXR2619_i), EC 2.1.2.1
   (6R)-5,10-methylenetetrahydrofolate + H2O + glycine ⇌ L-serine + (6S)-5,6,7,8-tetrahydrofolate  (intracellular)
   Genes: NIS_1178 or MetaCyc_GHA5_1217_MONOMER

6. 5,10-methylenetetrahydromethanopterin:glycine hydroxymethyltransferase (MNXR18595_i), EC 2.1.2.-, 2.1.2.1
   H2O + glycine + 5,10-methylenetetrahydromethanopterin(3-) ⇌ L-serine + 5,6,7,8-tetrahydromethanopterin(3-)  (intracellular)
   Genes: NIS_1178

7. L-Serine:glyoxylate aminotransferase (MNXR5465_i), EC 2.6.1.45
   L-serine + glyoxylate ⇌ glycine + 3-hydroxypyruvate  (intracellular)
   Genes: NIS_1178

8. formate:NADP+ oxidoreductase (MNXR6148_i), EC 1.2.1.2, 1.2.1.43
   formate + NADP(+) ⇌ CO(2) + NADPH  (intracellular)
   Genes: NIS_0293 or NIS_1552

9. pyruvate:ferredoxin 2-oxidoreductase (CoA-acetylating) (MNXR56605_i), EC 1.2.7.-, 1.2.7.1
   H(+) + CO(2) + reduced ferredoxin + acetyl-CoA(4-) ⇌ CoA + oxidized ferredoxin + pyruvate  (intracellular)
   Genes: NIS_1602 or NIS_1603 or NIS_1604 or NIS_1605 or NIS_0931 or NIS_0932 or NIS_0933 or NIS_0934 or MetaCyc_GHA5_1647_MONOMER or MetaCyc_GHA5_1648_MONOMER or MetaCyc_GHA5_1649_MONOMER or MetaCyc_GHA5_1650_MONOMER

10. ATP:pyruvate,water phosphotransferase (MNXR4414_i), EC 2.7.9.2
   H2O + pyruvate + ATP ⇌ 2 H(+) + AMP + phosphoenolpyruvate + phosphate  (intracellular)
   Genes: NIS_0923 or NIS_1773 or MetaCyc_GHA5_962_MONOMER

11. 2-phospho-D-glycerate hydro-lyase (phosphoenolpyruvate-forming) (MNXR1898_i), EC 4.2.1.11
   H2O + phosphoenolpyruvate ⇌ 2-phospho-D-glycerate  (intracellular)
   Genes: NIS_1657 or MetaCyc_GHA5_1702_MONOMER

12. 2-Phospho-D-glycerate 2,3-phosphomutase (MNXR4195_i), EC 5.4.2.1, 5.4.2.4
   3-phospho-D-glycerate ⇌ 2-phospho-D-glycerate  (intracellular)
   Genes: NIS_0920 or MetaCyc_GHA5_959_MONOMER

13. phosphate:oxaloacetate carboxy-lyase (adding phosphate;phosphoenolpyruvate-forming) (MNXR4381_i), EC 4.1.1.31
   H(+) + oxaloacetate + phosphate ⇌ CO(2) + H2O + phosphoenolpyruvate  (intracellular)
   Genes: NIS_0043

14. Formate:NAD+ oxidoreductase (MNXR2200_i), EC 1.2.1.2
   formate + NAD(+) ⇌ NADH(2-) + CO(2)  (intracellular)
   Genes: NIS_1552 or NIS_0293 or MetaCyc_GHA5_1597_MONOMER

15. (S)-malate:NAD+ oxidoreductase (MNXR3464_i), EC 1.1.1.299, 1.1.1.37, 1.1.1.38
   H(+) + NADH(2-) + oxaloacetate ⇌ NAD(+) + (S)-malate  (intracellular)
   Genes: NIS_0835 or MetaCyc_GHA5_1685_MONOMER or MetaCyc_GHA5_874_MONOMER

16. 3-Phospho-D-glycerate:NAD+ 2-oxidoreductase (MNXR4184_i), EC 1.1.1.95
   H(+) + NADH(2-) + 3-phospho-hydroxypyruvate ⇌ 3-phospho-D-glycerate + NAD(+)  (intracellular)
   Genes: NIS_0664 or MetaCyc_GHA5_697_MONOMER

17. ATP:acetate phosphotransferase (MNXR390_i), EC 2.7.2.1, 2.7.2.15
   acetyl phosphate(2-) + ADP ⇌ acetate + ATP  (intracellular)
   Genes: MetaCyc_GHA5_136_MONOMER

18. Acetate:CoA ligase (AMP-forming) (MNXR453_i), EC 6.2.1.1
   diphosphate(3-) + AMP + acetyl-CoA(4-) ⇌ CoA + acetate + ATP  (intracellular)
   Genes: NIS_0521 or MetaCyc_GHA5_549_MONOMER

19. acetyl-CoA:phosphate acetyltransferase (MNXR4502_i), EC 2.3.1.8
   CoA + acetyl phosphate(2-) ⇌ acetyl-CoA(4-) + phosphate  (intracellular)

20. 3-Phosphoserine:2-oxoglutarate aminotransferase (MNXR32268_i), EC 2.6.1.52
   2-oxoglutarate + O-phospho-L-serine ⇌ 3-phospho-hydroxypyruvate + L-glutamate  (intracellular)

Genes: NIS_0562, NIS_0927, MetaCyc_GHA5_590_MONOMER, MetaCyc_GHA5_966_MONOMER, NIS_1657, MetaCyc_GHA5_1702_MONOMER, NIS_0920, MetaCyc_GHA5_959_MONOMER, NIS_0897, NIS_0796, MetaCyc_GHA5_936_MONOMER, MetaCyc_GHA5_833_MONOMER, NIS_1602, NIS_1603, NIS_1604, NIS_1605, NIS_0931, NIS_0932, NIS_0933, NIS_0934, MetaCyc_GHA5_1647_MONOMER, MetaCyc_GHA5_1648_MONOMER, MetaCyc_GHA5_1649_MONOMER, MetaCyc_GHA5_1650_MONOMER, NIS_0521, MetaCyc_GHA5_549_MONOMER, NIS_0835, MetaCyc_GHA5_1685_MONOMER, MetaCyc_GHA5_874_MONOMER, NIS_0664, MetaCyc_GHA5_697_MONOMER, NIS_1308, MetaCyc_GHA5_1352_MONOMER, NIS_1178, MetaCyc_GHA5_1217_MONOMER, NIS_0923, NIS_1773, MetaCyc_GHA5_962_MONOMER, NIS_1552, NIS_0293, MetaCyc_GHA5_1597_MONOMER, NIS_0043, MetaCyc_GHA5_136_MONOMER